Peptidoglycan biosynthesis in an organism or community that the file does not name
Subsystem of 1496.5983.PATRIC.KEGGprot.bhi (csbl/cdifficile_diet_interactions), a genome-scale metabolic model of an organism or community that the file does not name. It holds 8 reactions and 9 genes.
The model file names no subsystems; reactions are grouped by the subsystem or pathway that their identifiers have in BiGG, VMH, KEGG or MetaCyc, so a group may be only a fragment of its pathway.
Identifiers like halk:CUU95_12670 are KEGG genes, often of other species, which seem to stand in for this genome's matching genes.

1. Udp-N-Acetylmuramoyl-L-Alanyl-D-Glutamyl-L-Lysine:Alanyl-D-Alanine Ligase (Adp-Forming) (rxn03140_c), EC 6.3.2.10
   UDP-N-acetylmuramoyl-L-alanyl-D-glutamyl-L-lysine + ATP + Ala-Ala ⇌ UDP-N-acetylmuramoyl-L-alanyl-D-glutamyl-L-lysyl-D-alanyl-D-alanine + ADP + Phosphate + H+  (cytosol)
   Genes: halk:CUU95_12670 or thu:AC731_011185 or dsf:UWK_01734 or cdf:CD630_26550

2. Undecaprenyl-diphosphate phosphohydrolase (rxn03901_c), EC 3.6.1.27
   Bactoprenyl diphosphate + H2O → Phosphate + 2 H+ + Undecaprenylphosphate  (cytosol)
   Genes: cdf:CD630_13320 or pdc:CDIF630_03270

3. Udpmurac(Oyl-L-Ala-D-Gamma-Glu-L-Lys-D-Ala-D-Ala):Undecaprenyl-Phosphate Phospho-N-Acetylmuramoyl-Pentapeptide-Transferase (rxn03903_c), EC 2.7.8.13
   Undecaprenylphosphate + UDPMurAc(oyl-L-Ala-D-gamma-Glu-L-Lys-D-Ala-D-Ala) ⇌ MurAc(oyl-L-Ala-D-gamma-Glu-L-Lys-D-Ala-D-Ala)-diphospho- undecaprenol + UMP  (cytosol)
   Genes: pdc:CDIF630_02908

4. Udp-N-Acetylmuramoyl-L-Alanyl-Gamma-D-Glutamyl-Meso-2,6-Diaminopimeloyl-D-Alanyl-D-Alanine:Undecaprenyl-Phosphate Phospho-N-Acetylmuramoyl-Pentapeptide-Transferase (rxn03904_c), EC 2.7.8.13
   UDP-N-acetylmuramoyl-L-alanyl-D-glutamyl-6-carboxy-L-lysyl-D-alanyl- D-alanine + Undecaprenylphosphate ⇌ Undecaprenyl-diphospho-N-acetylmuramoyl-L-alanyl-D-glutamyl-meso-2-6-diaminopimeloyl-D-alanyl-D-alanine + UMP  (cytosol)
   Genes: pdc:CDIF630_02908

5. Udp-N-Acetyl-D-Glucosamine:Undecaprenyl-Diphospho-N-Acetylmuramoyl-L-Alanyl-Gamma-D-Glutamyl-Meso-2,6-Diaminopimeloyl-D-Alanyl-D-Alanine 4-Beta-N-Acetylglucosaminlytransferase (rxn03408_c), EC 2.4.1.227
   Undecaprenyl-diphospho-N-acetylmuramoyl-L-alanyl-D-glutamyl-meso-2-6-diaminopimeloyl-D-alanyl-D-alanine + UDP-N-acetylglucosamine ⇌ Undecaprenyl-diphospho-N-acetylmuramoyl--N-acetylglucosamine-L-ala-D-glu-meso-2-6-diaminopimeloyl-D-ala-D-ala + UDP  (cytosol)
   Genes: pdc:CDIF630_02905 or lxy:O159_16300

6. Udp-N-Acetyl-D-Glucosamine:N-Acetyl-Alpha-D-Muramyl(Oyl-L-Ala-Gamma-D-Glu-L-Lys-D-Ala-D-Ala)-Diphosphoundecaprenol 4-Beta-N-Acetylglucosaminlytransferase (rxn03933_c), EC 2.4.1.227
   UDP-N-acetylglucosamine + MurAc(oyl-L-Ala-D-gamma-Glu-L-Lys-D-Ala-D-Ala)-diphospho- undecaprenol ⇌ Undecaprenyl-diphospho-N-acetylmuramoyl-(N-acetylglucosamine)-L-alanyl-gamma-D-glutamyl-L-lysyl-D-alanyl-D-alanine + UDP  (cytosol)
   Genes: pdc:CDIF630_02905 or lxy:O159_16300

7. UDP-N-acetylmuramoyl-L-alanyl-D-glutamate:L-lysine ligase (rxn02010_c), EC 6.3.2.7
   ATP + L-Lysine + UDP-N-acetylmuramoyl-L-alanyl-D-glutamate → UDP-N-acetylmuramoyl-L-alanyl-gamma-D-glutamyl-L-lysine + ADP + Phosphate + H+  (cytosol)

8. UDP-N-acetylmuramoyl-L-alanyl-D-glutamyl-L-lysine:alanyl-D-alanine (rxn03141_c), EC 6.3.2.10
   UDP-N-acetylmuramoyl-L-alanyl-gamma-D-glutamyl-L-lysine + ATP + Ala-Ala → UDPMurAc(oyl-L-Ala-D-gamma-Glu-L-Lys-D-Ala-D-Ala) + ADP + Phosphate + H+  (cytosol)

Genes: pdc:CDIF630_02908, pdc:CDIF630_02905, lxy:O159_16300, halk:CUU95_12670, thu:AC731_011185, dsf:UWK_01734, cdf:CD630_26550, cdf:CD630_13320, pdc:CDIF630_03270